Pathway: Carbon metabolism - Pseudonocardia sp. AL041005-10
KEGG pathway psea01200
Organism: Pseudonocardia sp. AL041005-10 (Prokaryotes > Bacteria > Actinomycetota > Pseudonocardia)
Derived from the reference map by orthology, which does not show that the pathway is active here.
Class: Pathway map

Pentose phosphate pathway, non-oxidative phase, fructose-6P => ribose-5P (module M00007, complete in this genome):
Step 1: D-Fructose 6-phosphate + D-Glyceraldehyde 3-phosphate <=> D-Erythrose 4-phosphate + D-Xylulose 5-phosphate (R01067, EC 2.2.1.1). Catalysed by transketolase: WY02_03325, WY02_21655, WY02_21660.
Step 2: D-Erythrose 4-phosphate + D-Fructose 6-phosphate <=> Sedoheptulose 7-phosphate + D-Glyceraldehyde 3-phosphate. Sedoheptulose 7-phosphate + D-Glyceraldehyde 3-phosphate <=> D-Erythrose 4-phosphate + D-Fructose 6-phosphate (R08575, EC 2.2.1.2). Catalysed by transaldolase: WY02_03330.
Step 3: Sedoheptulose 7-phosphate + D-Glyceraldehyde 3-phosphate <=> D-Ribose 5-phosphate + D-Xylulose 5-phosphate (R01641, EC 2.2.1.1). Catalysed by transketolase: WY02_03325, WY02_21655, WY02_21660.
Step 4: D-Xylulose 5-phosphate <=> D-Ribulose 5-phosphate. D-Ribulose 5-phosphate <=> D-Xylulose 5-phosphate (R01529, EC 5.1.3.1). Catalysed by ribulose-phosphate 3-epimerase: WY02_03875.
Step 5: D-Ribulose 5-phosphate <=> D-Ribose 5-phosphate. D-Ribose 5-phosphate <=> D-Ribulose 5-phosphate (R01056, EC 5.3.1.6). Catalysed by ribose 5-phosphate isomerase B: WY02_09725, WY02_18485.

Serine biosynthesis, glycerate-3P => serine (module M00020, complete in this genome):
Step 1: 3-Phospho-D-glycerate => 3-Phosphonooxypyruvate. 3-Phospho-D-glycerate + NAD+ <=> 3-Phosphonooxypyruvate + NADH + H+ (R01513, EC 1.1.1.95). Catalysed by D-3-phosphoglycerate dehydrogenase / 2-oxoglutarate reductase: WY02_02255.
Step 2: 3-Phosphonooxypyruvate => O-Phospho-L-serine. O-Phospho-L-serine + 2-Oxoglutarate <=> 3-Phosphonooxypyruvate + L-Glutamate (R04173, EC 2.6.1.52). Catalysed by phosphoserine aminotransferase: WY02_19305.
Step 3: O-Phospho-L-serine => L-Serine. O-Phospho-L-serine + H2O <=> L-Serine + Orthophosphate (R00582, EC 3.1.3.3). Catalysed by phosphoserine phosphatase: WY02_22280.

Citrate cycle, first carbon oxidation, oxaloacetate => 2-oxoglutarate (module M00010, complete in this genome):
Step 1: Oxaloacetate + Acetyl-CoA <=> Citrate. Citrate + CoA <=> Acetyl-CoA + H2O + Oxaloacetate (R00351, EC 2.3.3.1). Catalysed by citrate synthase: WY02_19335, WY02_19350, WY02_22745, WY02_22750.
Step 2: Citrate => Isocitrate. Citrate <=> cis-Aconitate + H2O (R01325, EC 4.2.1.3). Catalysed by aconitate hydratase: acnA (WY02_03090). Then: Isocitrate <=> cis-Aconitate + H2O (R01900, EC 4.2.1.3). Catalysed by aconitate hydratase: acnA. Alternatively: Citrate <=> Isocitrate (R01324, EC 4.2.1.3). Catalysed by aconitate hydratase: acnA.
Step 3: Isocitrate => 2-Oxoglutarate. Isocitrate + NADP+ <=> Oxalosuccinate + NADPH + H+ (R01899, EC 1.1.1.42). Catalysed by isocitrate dehydrogenase: WY02_11925. Then: Oxalosuccinate <=> 2-Oxoglutarate + CO2 (R00268, EC 1.1.1.42). Catalysed by isocitrate dehydrogenase: WY02_11925. Alternatively: Isocitrate + NADP+ <=> 2-Oxoglutarate + CO2 + NADPH + H+ (R00267, EC 1.1.1.42). Catalysed by isocitrate dehydrogenase: WY02_11925.

Propanoyl-CoA metabolism, propanoyl-CoA => succinyl-CoA (module M00741, complete in this genome):
Step 1: Propanoyl-CoA => (S)-Methylmalonyl-CoA. ATP + Propanoyl-CoA + HCO3- <=> ADP + Orthophosphate + (S)-Methylmalonyl-CoA (R01859, EC 6.4.1.3). Catalysed by propionyl-CoA carboxylase beta subunit: WY02_11645; acetyl-CoA/propionyl-CoA/long-chain acyl-CoA carboxylase, biotin carboxylase, biotin carboxyl carrier protein: WY02_04375, WY02_11720; acetyl-CoA/propionyl-CoA carboxylase carboxyl transferase subunit: WY02_00215; acyl-CoA carboxylase epsilon subunit: WY02_11650.
Step 2: (S)-Methylmalonyl-CoA => (R)-Methylmalonyl-CoA. (R)-Methylmalonyl-CoA <=> (S)-Methylmalonyl-CoA (R02765, EC 5.1.99.1). Catalysed by methylmalonyl-CoA/ethylmalonyl-CoA epimerase: WY02_10710.
Step 3: (R)-Methylmalonyl-CoA <=> Succinyl-CoA (R00833, EC 5.4.99.2). Catalysed by methylmalonyl-CoA mutase: WY02_01830, WY02_01835.

Pentose phosphate pathway (Pentose phosphate cycle) (module M00004, partly present):
Step 1: beta-D-Glucose 6-phosphate => D-Glucono-1,5-lactone 6-phosphate. beta-D-Glucose 6-phosphate + NADP+ <=> D-Glucono-1,5-lactone 6-phosphate + NADPH + H+ (R02736, EC 1.1.1.363, 1.1.1.49). Catalysed by glucose-6-phosphate 1-dehydrogenase: WY02_03340, WY02_20375. Alternatively: beta-D-Glucose 6-phosphate + NAD+ <=> D-Glucono-1,5-lactone 6-phosphate + NADH + H+ (R10907, EC 1.1.1.363). Catalysed by glucose-6-phosphate 1-dehydrogenase: WY02_03340, WY02_20375.
Step 2: D-Glucono-1,5-lactone 6-phosphate => 6-Phospho-D-gluconate. Reaction R02035. No gene is listed for this step.
Step 3: 6-Phospho-D-gluconate => D-Ribulose 5-phosphate. 6-Phospho-D-gluconate + NADP+ <=> D-Ribulose 5-phosphate + CO2 + NADPH + H+ (R01528, EC 1.1.1.44). Catalysed by 6-phosphogluconate dehydrogenase: WY02_16425, WY02_23050. Alternatively: 6-Phospho-D-gluconate + NAD+ <=> D-Ribulose 5-phosphate + CO2 + NADH + H+ (R10221, EC 1.1.1.343). Catalysed by 6-phosphogluconate dehydrogenase: WY02_16425, WY02_23050.
Step 4: D-Ribulose 5-phosphate <=> D-Xylulose 5-phosphate. Reaction R01529 (WY02_03875), as in step 4 of module M00007.
Step 5: From the product of step 3: D-Ribulose 5-phosphate <=> D-Ribose 5-phosphate. Reaction R01056 (WY02_09725, WY02_18485), as in step 5 of module M00007.
Step 6: D-Ribose 5-phosphate + D-Xylulose 5-phosphate <=> Sedoheptulose 7-phosphate + D-Glyceraldehyde 3-phosphate. Reaction R01641 (WY02_03325, WY02_21655, WY02_21660), as in step 3 of module M00007.
Step 7: Sedoheptulose 7-phosphate + D-Glyceraldehyde 3-phosphate <=> D-Erythrose 4-phosphate + D-Fructose 6-phosphate. Reaction R08575 (WY02_03330), as in step 2 of module M00007.
Step 8: D-Erythrose 4-phosphate + D-Xylulose 5-phosphate <=> D-Fructose 6-phosphate + D-Glyceraldehyde 3-phosphate. Reaction R01067 (WY02_03325, WY02_21655, WY02_21660), as in step 1 of module M00007.
Step 9: D-Fructose 6-phosphate <=> alpha-D-Glucose 6-phosphate. alpha-D-Glucose 6-phosphate <=> D-Fructose 6-phosphate (R13199, EC 5.3.1.9). Catalysed by glucose-6-phosphate isomerase: WY02_03335, WY02_05835.
Step 10: alpha-D-Glucose 6-phosphate <=> beta-D-Glucose 6-phosphate (R02739, EC 5.3.1.9). Catalysed by glucose-6-phosphate isomerase: WY02_03335, WY02_05835.

Glycolysis (Embden-Meyerhof pathway), glucose => pyruvate (module M00001, partly present):
Step 1: alpha-D-Glucose => alpha-D-Glucose 6-phosphate. ATP + alpha-D-Glucose <=> ADP + alpha-D-Glucose 6-phosphate (R01786, EC 2.7.1.2). Catalysed by glucokinase: WY02_06720, WY02_26065. Alternatively: Polyphosphate + alpha-D-Glucose <=> Polyphosphate + alpha-D-Glucose 6-phosphate (R02189, EC 2.7.1.63). Catalysed by polyphosphate glucokinase: WY02_01680.
Step 2: alpha-D-Glucose 6-phosphate <=> D-Fructose 6-phosphate. Reaction R13199 (WY02_03335, WY02_05835), as in step 9 of module M00004.
Step 3: D-Fructose 6-phosphate => D-Fructose 1,6-bisphosphate. ATP + D-Fructose 6-phosphate <=> ADP + D-Fructose 1,6-bisphosphate (R00756, EC 2.7.1.11). Catalysed by 6-phosphofructokinase 1: WY02_14600.
Step 4: D-Fructose 1,6-bisphosphate <=> Glycerone phosphate + D-Glyceraldehyde 3-phosphate (R01068, EC 4.1.2.13). Catalysed by fructose-bisphosphate aldolase, class II: WY02_15585.
Step 5: Glycerone phosphate <=> D-Glyceraldehyde 3-phosphate. D-Glyceraldehyde 3-phosphate <=> Glycerone phosphate (R01015, EC 5.3.1.1). Catalysed by triosephosphate isomerase (TIM): WY02_03805.
Step 6: D-Glyceraldehyde 3-phosphate <=> 3-Phospho-D-glyceroyl phosphate. Reaction R01061 or R01063. No gene is listed for this step.
Step 7: 3-Phospho-D-glyceroyl phosphate <=> 3-Phospho-D-glycerate. Reaction R01512. No gene is listed for this step.
Step 8: 3-Phospho-D-glycerate <=> 2-Phospho-D-glycerate. 2-Phospho-D-glycerate <=> 3-Phospho-D-glycerate (R01518, EC 5.4.2.11). Catalysed by 2,3-bisphosphoglycerate-dependent phosphoglycerate mutase: WY02_13250; 2,3-bisphosphoglycerate-dependent phosphoglycerate mutase: WY02_27655.
Step 9: 2-Phospho-D-glycerate <=> Phosphoenolpyruvate. 2-Phospho-D-glycerate <=> Phosphoenolpyruvate + H2O (R00658, EC 4.2.1.11). Catalysed by enolase 1/2/3: eno (WY02_20755).
Step 10: Phosphoenolpyruvate => Pyruvate. ATP + Pyruvate <=> ADP + Phosphoenolpyruvate (R00200, EC 2.7.1.40). Catalysed by pyruvate kinase: WY02_27525.

Reductive citrate cycle (Arnon-Buchanan cycle) (module M00173, partly present):
Step 1: Acetyl-CoA <=> Pyruvate. 2 Reduced ferredoxin + Acetyl-CoA + CO2 + 2 H+ <=> 2 Oxidized ferredoxin + Pyruvate + CoA (R01196, EC 1.2.7.11). Catalysed by 2-oxoglutarate/2-oxoacid ferredoxin oxidoreductase subunit alpha: WY02_12870.
Step 2: Pyruvate => Phosphoenolpyruvate. ATP + Pyruvate + H2O <=> AMP + Phosphoenolpyruvate + Orthophosphate (R00199, EC 2.7.9.2). Catalysed by pyruvate, water dikinase: WY02_26415.
Step 3: Phosphoenolpyruvate => Oxaloacetate. Reaction R00345. No gene is listed for this step.
- Alternative to steps 2-3: Pyruvate => Oxaloacetate. ATP + Pyruvate + HCO3- <=> ADP + Orthophosphate + Oxaloacetate (R00344, EC 6.4.1.1). Catalysed by pyruvate carboxylase: WY02_23785.
Step 4: Oxaloacetate <=> (S)-Malate. (S)-Malate + NAD+ <=> Oxaloacetate + NADH + H+ (R00342, EC 1.1.1.37). Catalysed by malate dehydrogenase: WY02_27565.
Step 5: (S)-Malate <=> Fumarate. (S)-Malate <=> Fumarate + H2O (R01082, EC 4.2.1.2). Catalysed by fumarate hydratase subunit alpha: WY02_10380; fumarate hydratase subunit beta: WY02_10375; fumarate hydratase, class II: aspA (WY02_20980).
Step 6: Fumarate <=> Succinate. Quinone + Succinate <=> Hydroquinone + Fumarate (R02164, EC 1.3.5.1). Catalysed by succinate dehydrogenase flavoprotein subunit: sdhA (WY02_08730); succinate dehydrogenase iron-sulfur subunit: WY02_08725, WY02_08745; succinate dehydrogenase cytochrome b subunit: WY02_08755.
Step 7: Succinate <=> Succinyl-CoA. ATP + Succinate + CoA <=> ADP + Orthophosphate + Succinyl-CoA (R00405, EC 6.2.1.5). Catalysed by succinyl-CoA synthetase beta subunit: WY02_12015.
Step 8: Succinyl-CoA <=> 2-Oxoglutarate. 2 Reduced ferredoxin + Succinyl-CoA + CO2 + 2 H+ <=> 2 Oxidized ferredoxin + 2-Oxoglutarate + CoA (R01197, EC 1.2.7.11, 1.2.7.3). Catalysed by 2-oxoglutarate/2-oxoacid ferredoxin oxidoreductase subunit alpha: WY02_12870.
Step 9: 2-Oxoglutarate <=> Isocitrate. Reaction R00267 (WY02_11925), as in step 3 of module M00010.
Step 10: Isocitrate => cis-Aconitate. Reaction R01900 (acnA), as in step 2 of module M00010.
Step 11: cis-Aconitate => Citrate. Reaction R01325 (acnA), as in step 2 of module M00010.
Step 12: Citrate => (3S)-Citryl-CoA. Reaction R01322. No gene is listed for this step.
Step 13: (3S)-Citryl-CoA => Oxaloacetate + Acetyl-CoA. Reaction R00354. No gene is listed for this step.

Reductive pentose phosphate cycle (Calvin cycle) (module M00165, partly present):
Step 1: CO2 + D-Ribulose 1,5-bisphosphate => 3-Phospho-D-glycerate. Reaction R00024. No gene is listed for this step.
Step 2: 3-Phospho-D-glycerate <=> 3-Phospho-D-glyceroyl phosphate. Reaction R01512. No gene is listed for this step.
Step 3: 3-Phospho-D-glyceroyl phosphate <=> D-Glyceraldehyde 3-phosphate. Reaction R01061 or R01063. No gene is listed for this step.
Step 4: D-Glyceraldehyde 3-phosphate <=> Glycerone phosphate. Reaction R01015 (WY02_03805), as in step 5 of module M00001.
Step 5: D-Glyceraldehyde 3-phosphate + Glycerone phosphate <=> D-Fructose 1,6-bisphosphate. Reaction R01068 (WY02_15585), as in step 4 of module M00001.
Step 6: D-Fructose 1,6-bisphosphate => D-Fructose 6-phosphate. D-Fructose 1,6-bisphosphate + H2O <=> D-Fructose 6-phosphate + Orthophosphate (R00762, EC 3.1.3.11). Catalysed by fructose-1,6-bisphosphatase II: WY02_20985.
Step 7: D-Fructose 6-phosphate + D-Glyceraldehyde 3-phosphate <=> D-Erythrose 4-phosphate + D-Xylulose 5-phosphate. Reaction R01067 (WY02_03325, WY02_21655, WY02_21660), as in step 1 of module M00007.
Step 8: D-Erythrose 4-phosphate + Glycerone phosphate => Sedoheptulose 1,7-bisphosphate. Sedoheptulose 1,7-bisphosphate <=> Glycerone phosphate + D-Erythrose 4-phosphate (R01829, EC 4.1.2.13). Catalysed by fructose-bisphosphate aldolase, class II: WY02_15585.
Step 9: From the product of step 7: D-Erythrose 4-phosphate + D-Fructose 6-phosphate <=> Sedoheptulose 7-phosphate + D-Glyceraldehyde 3-phosphate. Reaction R08575 (WY02_03330), as in step 2 of module M00007.
Step 10: From the product of step 8: Sedoheptulose 1,7-bisphosphate => Sedoheptulose 7-phosphate. Reaction R01845. No gene is listed for this step.
Step 11: Sedoheptulose 7-phosphate + D-Glyceraldehyde 3-phosphate <=> D-Ribose 5-phosphate + D-Xylulose 5-phosphate. Reaction R01641 (WY02_03325, WY02_21655, WY02_21660), as in step 3 of module M00007.
Step 12: D-Ribose 5-phosphate <=> D-Ribulose 5-phosphate. Reaction R01056 (WY02_09725, WY02_18485), as in step 5 of module M00007.
Step 13: From the product of step 11: D-Xylulose 5-phosphate <=> D-Ribulose 5-phosphate. Reaction R01529 (WY02_03875), as in step 4 of module M00007.
Step 14: D-Ribulose 5-phosphate => D-Ribulose 1,5-bisphosphate. Reaction R01523. No gene is listed for this step.

Further reactions:
- Acetyl-CoA => Malonyl-CoA. ATP + Acetyl-CoA + HCO3- <=> ADP + Orthophosphate + Malonyl-CoA (R00742, EC 6.4.1.2). Catalysed by acetyl-CoA carboxylase, biotin carboxylase subunit: WY02_02175; acetyl-CoA carboxylase biotin carboxyl carrier protein: WY02_02170; acetyl-CoA/propionyl-CoA/long-chain acyl-CoA carboxylase, biotin carboxylase, biotin carboxyl carrier protein: WY02_04375, WY02_11720; acetyl-CoA/propionyl-CoA carboxylase carboxyl transferase subunit: WY02_00215.
- 3-Hydroxypropionyl-CoA => Propenoyl-CoA. 3-Hydroxypropionyl-CoA <=> Propenoyl-CoA + H2O (R03045, EC 4.2.1.116, 4.2.1.17). Catalysed by 3-hydroxyacyl-CoA dehydrogenase / enoyl-CoA hydratase / 3-hydroxybutyryl-CoA epimerase: WY02_19460; 3-hydroxypropionyl-coenzyme A dehydratase: WY02_09185.
- 3-Methylfumaryl-CoA => (3S)-Citramalyl-CoA. 3-Methylfumaryl-CoA + H2O <=> (3S)-Citramalyl-CoA (R09282, EC 4.2.1.153). Catalysed by 3-methylfumaryl-CoA hydratase: WY02_06585.
- Crotonoyl-CoA <=> (S)-3-Hydroxybutanoyl-CoA. (S)-3-Hydroxybutanoyl-CoA <=> Crotonoyl-CoA + H2O (R03026, EC 4.2.1.17). Catalysed by 3-hydroxyacyl-CoA dehydrogenase / enoyl-CoA hydratase / 3-hydroxybutyryl-CoA epimerase: WY02_19460.
- (S)-3-Hydroxybutanoyl-CoA <=> Acetoacetyl-CoA. (S)-3-Hydroxybutanoyl-CoA + NAD+ <=> Acetoacetyl-CoA + NADH + H+ (R01975, EC 1.1.1.35). Catalysed by 3-hydroxyacyl-CoA dehydrogenase / enoyl-CoA hydratase / 3-hydroxybutyryl-CoA epimerase: WY02_19460.
- Acetoacetyl-CoA <=> Acetyl-CoA. 2 Acetyl-CoA <=> CoA + Acetoacetyl-CoA (R00238, EC 2.3.1.9). Catalysed by acetyl-CoA C-acetyltransferase: WY02_07980, WY02_09375, WY02_10705, WY02_14580, WY02_14790, WY02_19455, WY02_20885, WY02_26555.
- Acetoacetyl-CoA <=> (R)-3-Hydroxybutanoyl-CoA. (R)-3-Hydroxybutanoyl-CoA + NADP+ <=> Acetoacetyl-CoA + NADPH + H+ (R01977, EC 1.1.1.36). Catalysed by acetoacetyl-CoA reductase: WY02_22725.
- (2S)-Ethylmalonyl-CoA <=> (2R)-Ethylmalonyl-CoA (R09979, EC 5.1.99.1). Catalysed by methylmalonyl-CoA/ethylmalonyl-CoA epimerase: WY02_10710.
- (2R)-Ethylmalonyl-CoA <=> (2S)-Methylsuccinyl-CoA (R09292, EC 5.4.99.63). Catalysed by ethylmalonyl-CoA mutase: WY02_10790.
- Hydrogen peroxide => Oxygen. 2 Hydrogen peroxide <=> Oxygen + 2 H2O (R00009, EC 1.11.1.6). Catalysed by catalase: WY02_18170.
- Glyoxylate + L-Glutamate => 2-Oxoglutarate + Glycine. Glycine + 2-Oxoglutarate <=> Glyoxylate + L-Glutamate (R00372, EC 2.6.1.44). Catalysed by alanine-glyoxylate transaminase / serine-glyoxylate transaminase / serine-pyruvate transaminase: WY02_07025.
- Glyoxylate => Glycine. L-Alanine + Glyoxylate <=> Pyruvate + Glycine (R00369, EC 2.6.1.44). Catalysed by alanine-glyoxylate transaminase / serine-glyoxylate transaminase / serine-pyruvate transaminase: WY02_07025.
- Glycine => L-Serine. 5,10-Methylenetetrahydrofolate + Glycine + H2O <=> Tetrahydrofolate + L-Serine (R00945, EC 2.1.2.1). Catalysed by glycine hydroxymethyltransferase: WY02_10870.
- L-Serine + Glyoxylate <=> Hydroxypyruvate + Glycine (R00588, EC 2.6.1.45). Catalysed by alanine-glyoxylate transaminase / serine-glyoxylate transaminase / serine-pyruvate transaminase: WY02_07025.
- Glycine => Ammonia. Glycine + Tetrahydrofolate + NAD+ <=> 5,10-Methylenetetrahydrofolate + Ammonia + CO2 + NADH + H+ (R01221, EC 1.4.1.27). Catalysed by dihydrolipoyl dehydrogenase: WY02_02545, WY02_05970; glycine cleavage system H protein: WY02_01990.
- (S)-Malate <=> Pyruvate. (S)-Malate + NAD+ <=> Pyruvate + CO2 + NADH + H+ (R00214, EC 1.1.1.38). Catalysed by malate dehydrogenase (oxaloacetate-decarboxylating): WY02_04280, WY02_11240.
- Acetate => Acetyl-CoA. ATP + Acetate + CoA <=> AMP + Diphosphate + Acetyl-CoA (R00235, EC 6.2.1.1). Catalysed by acetyl-CoA synthetase: WY02_04390, WY02_06960, WY02_19925.
- 10-Formyltetrahydrofolate => 5,10-Methenyltetrahydrofolate. 5,10-Methenyltetrahydrofolate + H2O <=> 10-Formyltetrahydrofolate + H+ (R01655, EC 3.5.4.9). Catalysed by methylenetetrahydrofolate dehydrogenase (NADP+) / methenyltetrahydrofolate cyclohydrolase: WY02_11960, WY02_22380.
- 5,10-Methenyltetrahydrofolate => 5,10-Methylenetetrahydrofolate. 5,10-Methylenetetrahydrofolate + NADP+ <=> 5,10-Methenyltetrahydrofolate + NADPH (R01220, EC 1.5.1.5). Catalysed by methylenetetrahydrofolate dehydrogenase (NADP+) / methenyltetrahydrofolate cyclohydrolase: WY02_11960, WY02_22380.
- 5,10-Methylenetetrahydrofolate => 5-Methyltetrahydrofolate. 5-Methyltetrahydrofolate + NAD+ <=> 5,10-Methylenetetrahydrofolate + NADH + H+ (R07168, EC 1.5.1.54). Catalysed by methylenetetrahydrofolate reductase (NADH): WY02_06640, WY02_25085.
- Propanoyl-CoA => Propenoyl-CoA. Propanoyl-CoA + Oxygen <=> Propenoyl-CoA + Hydrogen peroxide (R12356, EC 1.3.3.6). Catalysed by acyl-CoA oxidase: WY02_14800.
- 3-Oxopropanoate => Acetyl-CoA. 3-Oxopropanoate + CoA + NAD+ <=> Acetyl-CoA + CO2 + NADH + H+ (R00705, EC 1.2.1.18, 1.2.1.27). Catalysed by malonate-semialdehyde dehydrogenase (acetylating) / methylmalonate-semialdehyde dehydrogenase: WY02_00705.
- 3-Oxopropanoate => Acetyl-CoA. 3-Oxopropanoate + CoA + NADP+ <=> Acetyl-CoA + CO2 + NADPH + H+ (R00706, EC 1.2.1.18). Catalysed by malonate-semialdehyde dehydrogenase (acetylating) / methylmalonate-semialdehyde dehydrogenase: WY02_00705.
- 2-Dehydro-3-deoxy-D-gluconate => 2-Dehydro-3-deoxy-6-phospho-D-gluconate. ATP + 2-Dehydro-3-deoxy-D-gluconate <=> ADP + 2-Dehydro-3-deoxy-6-phospho-D-gluconate (R01541, EC 2.7.1.45). Catalysed by 2-dehydro-3-deoxygluconokinase: WY02_20655.
- 2-Dehydro-3-deoxy-6-phospho-D-gluconate <=> D-Glyceraldehyde 3-phosphate + Pyruvate (R05605, EC 4.1.2.14). Catalysed by 2-dehydro-3-deoxyphosphogluconate aldolase / (4S)-4-hydroxy-2-oxoglutarate aldolase: WY02_01565.
- Dihydrolipoylprotein => Lipoylprotein. Dihydrolipoylprotein + NAD+ <=> Lipoylprotein + NADH + H+ (R03815, EC 1.8.1.4). Catalysed by dihydrolipoyl dehydrogenase: WY02_02545, WY02_05970.
- O-Acetyl-L-serine + Hydrogen sulfide => L-Cysteine. O-Acetyl-L-serine + Hydrogen sulfide <=> L-Cysteine + Acetate (R00897, EC 2.5.1.47). Catalysed by cysteine synthase: WY02_22580.
- D-Ribose 5-phosphate <=> 5-Phospho-alpha-D-ribose 1-diphosphate. ATP + D-Ribose 5-phosphate <=> AMP + 5-Phospho-alpha-D-ribose 1-diphosphate (R01049, EC 2.7.6.1). Catalysed by ribose-phosphate pyrophosphokinase: WY02_20500.
- 2-Oxoglutarate <=> L-Glutamate. L-Glutamate + NADP+ + H2O <=> 2-Oxoglutarate + Ammonia + NADPH + H+ (R00248, EC 1.4.1.3). Catalysed by glutamate dehydrogenase (NAD(P)+): WY02_07210.
- (Z)-But-2-ene-1,2,3-tricarboxylate <=> (2S,3R)-3-Hydroxybutane-1,2,3-tricarboxylate. (2S,3R)-3-Hydroxybutane-1,2,3-tricarboxylate <=> (Z)-But-2-ene-1,2,3-tricarboxylate + H2O (R04425, EC 4.2.1.99). Catalysed by aconitate hydratase A / 2-methylisocitrate dehydratase: acnA.
- Pyruvate => Acetyl-CoA. Pyruvate + CoA + NAD+ <=> Acetyl-CoA + CO2 + NADH + H+ (R00209, EC 1.2.1.104). Catalysed by pyruvate dehydrogenase E1 component: WY02_06335; dihydrolipoyl dehydrogenase: WY02_02545, WY02_05970; pyruvate dehydrogenase E2 component (dihydrolipoyllysine-residue acetyltransferase): WY02_05975.
- Butanoyl-CoA => Crotonoyl-CoA. Butanoyl-CoA + FAD <=> FADH2 + Crotonoyl-CoA (R01175, EC 1.3.3.6). Catalysed by acyl-CoA oxidase: WY02_14800.
- Crotonoyl-CoA => Butanoyl-CoA. Butanoyl-CoA + NADP+ <=> Crotonoyl-CoA + NADPH + H+ (R09738, EC 1.3.1.86). Catalysed by crotonyl-CoA reductase: WY02_10715.
- (S)-3-Hydroxybutanoyl-CoA <=> Acetoacetyl-CoA. (S)-3-Hydroxybutanoyl-CoA + NADP+ <=> Acetoacetyl-CoA + NADPH + H+ (R01976, EC 1.1.1.157). Catalysed by 3-hydroxybutyryl-CoA dehydrogenase: WY02_08040, WY02_10730, WY02_19665.
- 2-Oxoglutarate => Succinyl-CoA. 2-Oxoglutarate + CoA + NAD+ <=> Succinyl-CoA + CO2 + NADH + H+ (R08549, EC 1.2.1.105). Catalysed by dihydrolipoyl dehydrogenase: WY02_02545, WY02_05970.
- alpha-D-Glucose 6-phosphate <=> beta-D-Fructose 6-phosphate (R02740, EC 5.3.1.9). Catalysed by glucose-6-phosphate isomerase: WY02_03335, WY02_05835.
- L-Serine => Ammonia + Pyruvate. L-Serine <=> Pyruvate + Ammonia (R00220, EC 4.3.1.17, 4.3.1.19). Catalysed by L-serine dehydratase: WY02_22320; threonine dehydratase: WY02_11550, WY02_23080.
- D-Gluconic acid => 6-Phospho-D-gluconate. ATP + D-Gluconic acid <=> ADP + 6-Phospho-D-gluconate (R01737, EC 2.7.1.12). Catalysed by gluconokinase: WY02_21930.
- Formaldehyde => Formate. Formaldehyde + NAD+ + H2O <=> Formate + NADH + H+ (R00604, EC 1.2.1.46). Catalysed by glutathione-independent formaldehyde dehydrogenase: WY02_01865.
- Formaldehyde => Formate. 2 Formaldehyde + H2O <=> Formate + Methanol (R00614, EC 1.2.98.1). Catalysed by formaldehyde dismutase / methanol dehydrogenase: WY02_13685.
- Formaldehyde => Formate. S-(Hydroxymethyl)glutathione + NAD+ <=> S-Formylglutathione + NADH + H+ (R06983, EC 1.1.1.284). Catalysed by S-(hydroxymethyl)glutathione dehydrogenase / alcohol dehydrogenase: WY02_26205.
- Formamide => Formate + Ammonia. Formamide + H2O <=> Formate + Ammonia (R00524, EC 3.5.1.49). Catalysed by formamidase: WY02_05520.
- D-Glucono-1,5-lactone => D-Gluconic acid. D-Glucono-1,5-lactone + H2O <=> D-Gluconic acid (R01519, EC 3.1.1.17). Catalysed by gluconolactonase: WY02_11340.

Modules complete in this genome:
- Serine biosynthesis, glycerate-3P => serine (M00020)
- Citrate cycle, first carbon oxidation, oxaloacetate => 2-oxoglutarate (M00010)
- PRPP biosynthesis, ribose-5P => PRPP (M00005)
- Pentose phosphate pathway, non-oxidative phase, fructose-6P => ribose-5P (M00007)
- Propanoyl-CoA metabolism, propanoyl-CoA => succinyl-CoA (M00741)
- Pyruvate oxidation, pyruvate => acetyl-CoA (M00307)
